Pathway: Degradation of aromatic compounds - Canis lupus familiaris (dog)
KEGG pathway cfa01220
Organism: Canis lupus familiaris (dog) (Eukaryotes > Animals > Mammals > Carnivora)
The steps and any description are KEGG's general ones. This genome's genes are matched to them by orthology.
Class: Pathway map

Microorganisms are known to be capable of degrading diverse chemical substances including man-made chemicals in the environment that are mostly aromatic compounds. This diagram illustrates combination patterns of reaction modules for biodegradation of aromatic compounds, consisting of three main types of ring dihydroxylation modules, followed by meta- or ortho-cleavage modules, together with an optional preprocessing module for converting methyl group to carboxyl group on the aromatic ring.

[Reactions]
- epsilon-Caprolactone => 6-Hydroxyhexanoic acid. epsilon-Caprolactone + H2O <=> 6-Hydroxyhexanoic acid (R03751, EC 3.1.1.17). Catalysed by gluconolactonase: RGN (480893).
- 6-Hydroxyhexanoic acid => Adipate semialdehyde. 6-Hydroxyhexanoic acid + NADP+ <=> Adipate semialdehyde + NADPH + H+ (R05231, EC 1.1.1.2). Catalysed by alcohol dehydrogenase (NADP+): AKR1A1 (610537).
- 1-Hydroxymethylnaphthalene => 1-Naphthaldehyde. 1-Hydroxymethylnaphthalene + NAD+ <=> 1-Naphthaldehyde + NADH + H+ (R06917, EC 1.1.1.1). Catalysed by S-(hydroxymethyl)glutathione dehydrogenase / alcohol dehydrogenase: ADH5 (609781).
- (2-Naphthyl)methanol => 2-Naphthaldehyde. (2-Naphthyl)methanol + NAD+ <=> 2-Naphthaldehyde + NADH + H+ (R06927, EC 1.1.1.1). Catalysed by S-(hydroxymethyl)glutathione dehydrogenase / alcohol dehydrogenase: ADH5.
